Terpenoid backbone biosynthesis in Chlamydia trachomatis L1/115
Subsystem of Path2Models BMID000000142398, a genome-scale metabolic model of Chlamydia trachomatis L1/115. It holds 15 reactions and 18 genes.
The model assigns no subsystems; reactions are grouped by the KEGG pathway of their KEGG reaction, so a group may be only a fragment of its pathway. Arrows are two-way because the pipeline did not curate directions.

1. 1-Deoxy-D-xylulose-5-phosphate pyruvate-lyase (carboxylating) (MNXR1819_i), EC 2.2.1.7
   H(+) + pyruvate + D-glyceraldehyde 3-phosphate ⇌ CO(2) + 1-deoxy-D-xylulose 5-phosphate(2-)  (intracellular)
   Genes: L1115_00342 or MetaCyc_GJU4_350_MONOMER

2. 1-Deoxy-D-xylulose-5-phosphate isomeroreductase (MNXR1818_i), EC 1.1.1.267
   H(+) + NADPH + 1-deoxy-D-xylulose 5-phosphate(2-) ⇌ 2-C-methyl-D-erythritol 4-phosphate(2-) + NADP(+)  (intracellular)
   Genes: L1115_00074 or MetaCyc_GJU4_75_MONOMER

3. CTP: 2-C-Methyl-D-erythritol 4-phosphate cytidylyltransferase (MNXR3483_i), EC 2.7.7.60
   H(+) + diphosphate(3-) + 4-CDP-2-C-methyl-D-erythritol(2-) ⇌ H(+) + 2-C-methyl-D-erythritol 4-phosphate(2-) + CTP(3-)  (intracellular)
   Genes: L1115_00482 or MetaCyc_GJU4_490_MONOMER

4. dimethyallyl diphosphate:NADP+ oxidoreductase (MNXR57608_i), EC 1.17.1.2
   Dimethylallyl diphosphate + H2O + NADP(+) ⇌ H(+) + NADPH + 1-hydroxy-2-methyl-2-(E)-butenyl 4-diphosphate  (intracellular)
   Genes: L1115_00916 or MetaCyc_GJU4_916_MONOMER

5. (E)-4-hydroxy-3-methylbut-2-en-1-yl-diphosphate:oxidized ferredoxin oxidoreductase (hydrating) (MNXR57061_i), EC 1.17.7.1
   H(+) + 2-C-methyl-D-erythritol 2,4-cyclic diphosphate(2-) + 2 reduced ferredoxin ⇌ 2 oxidized ferredoxin + H2O + 1-hydroxy-2-methyl-2-(E)-butenyl 4-diphosphate  (intracellular)
   Genes: L1115_00059 or MetaCyc_GJU4_60_MONOMER

6. R08210 (MNXR55241_i), EC 1.17.1.2
   Dimethylallyl diphosphate + H2O + NAD(+) ⇌ H(+) + NADH(2-) + 1-hydroxy-2-methyl-2-(E)-butenyl 4-diphosphate  (intracellular)
   Genes: L1115_00916

7. isopentenyl-diphosphate:NAD(P)+ oxidoreductase (MNXR57060_i), EC 1.17.1.2
   H2O + NADP(+) + Isopentenyl diphosphate ⇌ H(+) + NADPH + 1-hydroxy-2-methyl-2-(E)-butenyl 4-diphosphate  (intracellular)
   Genes: L1115_00916 or MetaCyc_GJU4_916_MONOMER

8. isopentenyl-diphosphate:NAD+ oxidoreductase (MNXR55660_i), EC 1.17.1.2
   H2O + NAD(+) + Isopentenyl diphosphate ⇌ H(+) + NADH(2-) + 1-hydroxy-2-methyl-2-(E)-butenyl 4-diphosphate  (intracellular)
   Genes: L1115_00916

9. ATP:4-(Cytidine 5'-diphospho)-2-C-methyl-D-erythritol 2-phosphotransferase (MNXR1102_i), EC 2.7.1.148
   H(+) + 4-CDP-2-C-methyl-D-erythritol 2-phosphate + ADP ⇌ 4-CDP-2-C-methyl-D-erythritol(2-) + ATP  (intracellular)
   Genes: L1115_00853 or MetaCyc_GJU4_855_MONOMER

10. 2-Phospho-4-(cytidine 5'-diphospho)-2-C-methyl-D-erythritol CMP-lyase (cyclizing) (MNXR3474_i), EC 4.6.1.12
   4-CDP-2-C-methyl-D-erythritol 2-phosphate ⇌ 2-C-methyl-D-erythritol 2,4-cyclic diphosphate(2-) + CMP  (intracellular)
   Genes: L1115_00453 or MetaCyc_GJU4_460_MONOMER

11. Isopentenyl-diphosphate delta3-delta2-isomerase (MNXR55657_i), EC 5.3.3.2
   Dimethylallyl diphosphate ⇌ Isopentenyl diphosphate  (intracellular)

12. GPPSYN-RXN (MNXR55238_i), EC 2.5.1.1, 2.5.1.10, 2.5.1.29
   Dimethylallyl diphosphate + Isopentenyl diphosphate ⇌ Geranyl diphosphate + diphosphate(3-)  (intracellular)
   Genes: L1115_00659 or MetaCyc_GJU4_661_MONOMER

13. Geranyl-diphosphate:isopentenyl-diphosphate geranyltrans-transferase (MNXR55607_i), EC 2.5.1.1, 2.5.1.10, 2.5.1.29
   Geranyl diphosphate + Isopentenyl diphosphate ⇌ diphosphate(3-) + Farnesyl diphosphate  (intracellular)
   Genes: L1115_00659

14. (2E,6E)-farnesyl-diphosphate:isopentenyl-diphosphate cistransferase (adding 8 isopentenyl units) (MNXR55990_i), EC 2.5.1.31
   Farnesyl diphosphate + 8 Isopentenyl diphosphate ⇌ 8 diphosphate(3-) + Undecaprenyl diphosphate  (intracellular)
   Genes: L1115_00470 or MetaCyc_GJU4_477_MONOMER

15. trans,trans-Farnesyl-diphosphate:isopentenyl-diphosphate farnesyltranstransferase (MNXR55435_i), EC 2.5.1.29
   Farnesyl diphosphate + Isopentenyl diphosphate ⇌ diphosphate(3-) + Geranylgeranyl diphosphate  (intracellular)
   Genes: L1115_00659